A KEGG organism pathway
Organism: Sphingomonas sp. MS122 (Prokaryotes > Bacteria > Alphaproteobacteria > Sphingomonas)
Projected from a reference pathway through KEGG orthologs, so not all of it need apply to this organism.
Only part of this genome's gene assignments is listed here.

## Reactions
  Pectin => Pectate. Pectin + n H2O <=> n Methanol + Pectate (R02362, EC 3.1.1.11). Catalysed by pectinesterase: ACO227_04800.
  D-Glucose 1-phosphate => UDP-glucose. UTP + D-Glucose 1-phosphate <=> Diphosphate + UDP-glucose (R00289, EC 2.7.7.9). Catalysed by UTP--glucose-1-phosphate uridylyltransferase: galU (ACO227_09725).
  D-Glucuronate <=> D-Fructuronate (R01482, EC 5.3.1.12). Catalysed by glucuronate isomerase: uxaC (ACO227_08175), uxaC (ACO227_09175).
  D-Galacturonate <=> D-Tagaturonate (R01983, EC 5.3.1.12). Catalysed by glucuronate isomerase: uxaC.
  2-Dehydro-3-deoxy-D-gluconate <=> (4S)-4,6-Dihydroxy-2,5-dioxohexanoate. 2-Dehydro-3-deoxy-D-gluconate + NAD+ <=> (4S)-4,6-Dihydroxy-2,5-dioxohexanoate + NADH + H+ (R01542, EC 1.1.1.127). Catalysed by 2-dehydro-3-deoxy-D-gluconate 5-dehydrogenase: kduD (ACO227_09165).

This pathway is Pentose and glucuronate interconversions - Sphingomonas sp. MS122.
KEGG pathway spms00040
Class: Metabolism > Carbohydrate metabolism
